A KEGG organism pathway
Organism: Bacillus weihaiensis (Prokaryotes > Bacteria > Bacilli > Bacillus) (part 8 of 8)
Genes are placed on KEGG's reference pathway by orthology. The organism may not use every step.

## Further reactions
* Lactosylceramide <=> Globotriaosylceramide. H2O + Globotriaosylceramide <=> D-Galactose + Lactosylceramide (R05961, EC 3.2.1.22). Catalysed by alpha-galactosidase: A9C19_16255.
* 5-Dehydro-4-deoxy-D-glucuronate <=> (4S)-4,6-Dihydroxy-2,5-dioxohexanoate (R04383, EC 5.3.1.17). Catalysed by 4-deoxy-L-threo-5-hexosulose-uronate ketol-isomerase: A9C19_14190.
* 4-Deoxy-L-threo-hex-4-enopyranuronate <=> 5-Dehydro-4-deoxy-D-glucuronate (R13196, EC 4.2.99.25). Catalysed by unsaturated pyranuronate lyase: A9C19_03740.
* CDP-diacylglycerol <=> Phosphatidylglycerophosphate. CDP-diacylglycerol + sn-Glycerol 3-phosphate <=> CMP + Phosphatidylglycerophosphate (R01801, EC 2.7.8.5). Catalysed by CDP-diacylglycerol---glycerol-3-phosphate 3-phosphatidyltransferase: A9C19_10735.
* Cardiolipin <=> Phosphatidylglycerol. 2 Phosphatidylglycerol <=> Cardiolipin + Glycerol (R07390, EC 2.7.8.-). Catalysed by cardiolipin synthase A/B: A9C19_00445, A9C19_01980, A9C19_14855.
* D-Glucose 6-phosphate <=> D-Glucose. ATP + D-Glucose <=> ADP + D-Glucose 6-phosphate (R00299, EC 2.7.1.2). Catalysed by glucokinase: A9C19_01005, A9C19_06305.
* D-Glucose 6-phosphate <=> D-Fructose 6-phosphate (R00771, EC 5.3.1.9). Catalysed by glucose-6-phosphate isomerase: A9C19_03420.
* D-Ornithine <=> 5-Amino-2-oxopentanoic acid. D-Ornithine + 2-Oxo acid <=> 5-Amino-2-oxopentanoic acid + D-Amino acid (R02459, EC 2.6.1.21). Catalysed by D-alanine transaminase: A9C19_08150.
* Lactosylceramide <=> Glucosylceramide. Lactosylceramide + H2O <=> Glucosylceramide + D-Galactose (R03355, EC 3.2.1.23). Catalysed by beta-galactosidase: A9C19_16260.
* Cys-Gly <=> Glycine + L-Cysteine. Cys-Gly + H2O <=> L-Cysteine + Glycine (R00899, EC 3.4.11.1). Catalysed by leucyl aminopeptidase: A9C19_03125.
* R-S-Cysteinylglycine <=> S-Substituted L-cysteine. R-S-Cysteinylglycine + H2O <=> S-Substituted L-cysteine + Glycine (R04951, EC 3.4.11.1). Catalysed by leucyl aminopeptidase: A9C19_03125.
* Glutathione disulfide <=> Glutathione. Hydrogen peroxide + 2 Glutathione <=> Glutathione disulfide + 2 H2O (R00274, EC 1.11.1.9). Catalysed by glutathione peroxidase: A9C19_07955, A9C19_18835.
* Peptide <=> L-Proline. Peptide + H2O <=> L-Proline + Peptide (R00135, EC 3.4.11.5). Catalysed by proline iminopeptidase: A9C19_02685.
* 4-Hydroxy-2-oxoglutarate <=> Glyoxylate. 4-Hydroxy-2-oxoglutarate <=> Pyruvate + Glyoxylate (R00470, EC 4.1.3.42). Catalysed by 2-dehydro-3-deoxyphosphogluconate aldolase / (4S)-4-hydroxy-2-oxoglutarate aldolase: A9C19_02370.
* L-Asparagine <=> L-Aspartate. L-Asparagine + H2O <=> L-Aspartate + Ammonia (R00485, EC 3.5.1.1). Catalysed by L-asparaginase: A9C19_07350.
* L-Asparagine <=> L-Aspartate. ATP + L-Aspartate + L-Glutamine + H2O <=> AMP + Diphosphate + L-Asparagine + L-Glutamate (R00578, EC 6.3.5.4). Catalysed by asparagine synthase (glutamine-hydrolysing): A9C19_01505, A9C19_15145.
* ITP <=> IDP. ITP + H2O <=> IDP + Orthophosphate (R00719, EC 3.6.1.73). Catalysed by inosine/xanthosine triphosphatase: yjjX (A9C19_04440).
* ITP <=> IMP. ITP + H2O <=> IMP + Diphosphate (R00720, EC 3.6.1.66). Catalysed by XTP/dITP diphosphohydrolase: A9C19_05185.
* ITP <=> IDP. ATP + IDP <=> ADP + ITP (R00722, EC 2.7.4.6). Catalysed by nucleoside-diphosphate kinase: A9C19_07475.
* Ethanol <=> Acetaldehyde. Ethanol + NAD+ <=> Acetaldehyde + NADH + H+ (R00754, EC 1.1.1.1). Catalysed by S-(hydroxymethyl)glutathione dehydrogenase / alcohol dehydrogenase: A9C19_10680.
* D-Ribose <=> D-Ribose 5-phosphate. ATP + D-Ribose <=> ADP + D-Ribose 5-phosphate (R01051, EC 2.7.1.15). Catalysed by ribokinase: A9C19_01835.
* ADP-ribose <=> D-Ribose 5-phosphate. ADP-ribose + H2O <=> AMP + D-Ribose 5-phosphate (R01054, EC 3.6.1.13, 3.6.1.-). Catalysed by ADP-ribose diphosphatase: A9C19_07065, A9C19_09155.
* Butanoylphosphate <=> Butanoyl-CoA. Butanoyl-CoA + Orthophosphate <=> CoA + Butanoylphosphate (R01174, EC 2.3.1.19). Catalysed by phosphate butyryltransferase: A9C19_06745.
* O-Acetyl-L-homoserine <=> L-Homocysteine. O-Acetyl-L-homoserine + Hydrogen sulfide <=> L-Homocysteine + Acetate (R01287, EC 2.5.1.49). Catalysed by O-acetylhomoserine (thiol)-lyase: A9C19_02830.
* 2-Oxosuccinamate <=> Oxaloacetate. 2-Oxosuccinamate + H2O <=> Oxaloacetate + Ammonia (R00348, EC 3.5.1.3). Catalysed by omega-amidase: A9C19_12810.
* Acyl-[acyl-carrier protein] <=> trans-2,3-Dehydroacyl-[acyl-carrier protein]. Acyl-[acyl-carrier protein] + NADP+ <=> trans-2,3-Dehydroacyl-[acyl-carrier protein] + NADPH + H+ (R01404, EC 1.3.1.10, 1.3.1.104). Catalysed by enoyl-[acyl-carrier protein] reductase I: A9C19_14740; enoyl-[acyl-carrier protein] reductase III: A9C19_16770.
* 5-Methylcytosine <=> Thymine. 5-Methylcytosine + H2O <=> Thymine + Ammonia (R01411, EC 3.5.4.1). Catalysed by cytosine/creatinine deaminase: A9C19_01310.
* Cob(I)alamin <=> Cobamide coenzyme. ATP + Cob(I)alamin <=> Triphosphate + Cobamide coenzyme (R01492, EC 2.5.1.17). Catalysed by cob(I)alamin adenosyltransferase: A9C19_07265; cob(I)alamin adenosyltransferase: A9C19_10000.
* Deoxycytidine <=> dCMP. dCMP + H2O <=> Deoxycytidine + Orthophosphate (R01664, EC 3.1.3.5). Catalysed by 5'-nucleotidase: A9C19_02915, A9C19_08460; 2',3'-cyclic-nucleotide 2'-phosphodiesterase / 3'-nucleotidase / 5'-nucleotidase: A9C19_17735.
* Deoxycytidine <=> dCMP. ATP + Deoxycytidine <=> ADP + dCMP (R01666, EC 2.7.1.74). Catalysed by deoxyadenosine/deoxycytidine kinase: A9C19_19860.
* Butanoylphosphate <=> Butanoic acid. ATP + Butanoic acid <=> ADP + Butanoylphosphate (R01688, EC 2.7.2.7). Catalysed by butyrate kinase: A9C19_06755.
* (R)-S-Lactoylglutathione <=> (R)-Lactate. (R)-S-Lactoylglutathione + H2O <=> Glutathione + (R)-Lactate (R01736, EC 3.1.2.6). Catalysed by hydroxyacylglutathione hydrolase: A9C19_06335, A9C19_08780.
* O-Acetyl-L-homoserine <=> L-Homoserine. Acetyl-CoA + L-Homoserine <=> CoA + O-Acetyl-L-homoserine (R01776, EC 2.3.1.31). Catalysed by homoserine O-succinyltransferase/O-acetyltransferase: A9C19_07940.
* O-Acetyl-L-homoserine <=> L-Homocysteine. O-Acetyl-L-homoserine + Thiosulfate + Thioredoxin + H+ <=> L-Homocysteine + Sulfite + Thioredoxin disulfide + Acetate (R02026). Catalysed by cystathionine gamma-synthase: A9C19_14625; O-acetylhomoserine (thiol)-lyase: A9C19_02830.
* Imidazole-4-acetaldehyde <=> Imidazole-4-acetate. Imidazole-4-acetaldehyde + NAD+ + H2O <=> Imidazole-4-acetate + NADH + H+ (R04065, EC 1.2.1.3). Catalysed by aldehyde dehydrogenase (NAD+): A9C19_02480.
* D-Mannitol 1-phosphate <=> D-Fructose 6-phosphate. D-Mannitol 1-phosphate + NAD+ <=> D-Fructose 6-phosphate + NADH + H+ (R00758, EC 1.1.1.17). Catalysed by mannitol-1-phosphate 5-dehydrogenase: A9C19_01970.
* (S)-Lactaldehyde <=> Methylglyoxal. (S)-Lactaldehyde + NADP+ <=> Methylglyoxal + NADPH + H+ (R02260, EC 1.1.1.283). Catalysed by methylglyoxal/glyoxal reductase: A9C19_08665.
* Nicotinamide-beta-riboside <=> Nicotinamide. Nicotinamide-beta-riboside + Orthophosphate <=> Nicotinamide + alpha-D-Ribose 1-phosphate (R02294, EC 2.4.2.1). Catalysed by purine-nucleoside phosphorylase: A9C19_07105; purine-nucleoside phosphorylase: A9C19_08185.
* Nicotinamide-beta-riboside <=> Nicotinamide D-ribonucleotide. Nicotinamide D-ribonucleotide + H2O <=> Nicotinamide-beta-riboside + Orthophosphate (R02323, EC 3.1.3.5). Catalysed by 5'-nucleotidase: A9C19_02915, A9C19_08460; 2',3'-cyclic-nucleotide 2'-phosphodiesterase / 3'-nucleotidase / 5'-nucleotidase: A9C19_17735.
* Nicotinamide D-ribonucleotide <=> NAD+. ATP + Nicotinamide D-ribonucleotide <=> Diphosphate + NAD+ (R00137, EC 2.7.7.18). Catalysed by nicotinate-nucleotide adenylyltransferase: A9C19_05875.
* Deoxycytidine <=> Deoxyuridine. Deoxycytidine + H2O <=> Deoxyuridine + Ammonia (R02485, EC 3.5.4.5). Catalysed by cytidine deaminase: A9C19_06050.
* Deoxyuridine <=> dUMP. ATP + Deoxyuridine <=> ADP + dUMP (R02099, EC 2.7.1.21). Catalysed by thymidine kinase: A9C19_00570.
* Deoxyuridine <=> dUMP. dUMP + H2O <=> Deoxyuridine + Orthophosphate (R02102, EC 3.1.3.5). Catalysed by 5'-nucleotidase: A9C19_02915, A9C19_08460; 2',3'-cyclic-nucleotide 2'-phosphodiesterase / 3'-nucleotidase / 5'-nucleotidase: A9C19_17735.
* Deoxyuridine <=> Uracil. Deoxyuridine + Orthophosphate <=> Uracil + 2-Deoxy-D-ribose 1-phosphate (R02484, EC 2.4.2.2, 2.4.2.3, 2.4.2.1). Catalysed by pyrimidine-nucleoside phosphorylase: deoA; uridine phosphorylase: A9C19_16485; purine-nucleoside phosphorylase: A9C19_07105; purine-nucleoside phosphorylase: A9C19_08185.
* (R)-S-Lactoylglutathione <=> Methylglyoxal. (R)-S-Lactoylglutathione <=> Glutathione + Methylglyoxal (R02530, EC 4.4.1.5). Catalysed by lactoylglutathione lyase: A9C19_02410, A9C19_08095.
* Mannitol <=> D-Mannitol 1-phosphate. Protein N(pi)-phospho-L-histidine + Mannitol <=> Protein histidine + D-Mannitol 1-phosphate (R02704, EC 2.7.1.197). Catalysed by mannitol PTS system EIICBA or EIICB component: A9C19_01960.
* beta-D-Fructose 6-phosphate <=> alpha-D-Glucose 6-phosphate. alpha-D-Glucose 6-phosphate <=> beta-D-Fructose 6-phosphate (R02740, EC 5.3.1.9). Catalysed by glucose-6-phosphate isomerase: A9C19_03420.
* 2-Deoxy-D-ribose 1-phosphate <=> 2-Deoxy-D-ribose 5-phosphate (R02749, EC 5.4.2.7). Catalysed by phosphopentomutase: A9C19_07100.
* 2-Deoxy-D-ribose 5-phosphate <=> D-Glyceraldehyde 3-phosphate. 2-Deoxy-D-ribose 5-phosphate <=> D-Glyceraldehyde 3-phosphate + Acetaldehyde (R01066, EC 4.1.2.4). Catalysed by deoxyribose-phosphate aldolase: A9C19_05990.
* 2-Deoxy-D-ribose 5-phosphate <=> Deoxyribose. 2-Deoxy-D-ribose 5-phosphate + ADP <=> Deoxyribose + ATP (R02750, EC 2.7.1.15). Catalysed by ribokinase: A9C19_01835.
* 3-Oxoacyl-[acyl-carrier protein] <=> (3R)-3-Hydroxyacyl-[acyl-carrier protein]. (3R)-3-Hydroxyacyl-[acyl-carrier protein] + NADP+ <=> 3-Oxoacyl-[acyl-carrier protein] + NADPH + H+ (R02767, EC 1.1.1.100). Catalysed by 3-oxoacyl-[acyl-carrier protein] reductase: A9C19_03730, fabG, A9C19_09425, A9C19_09930, A9C19_11270, A9C19_12550, A9C19_16915.
* (3R)-3-Hydroxyacyl-[acyl-carrier protein] <=> trans-2,3-Dehydroacyl-[acyl-carrier protein]. (3R)-3-Hydroxyacyl-[acyl-carrier protein] <=> trans-2,3-Dehydroacyl-[acyl-carrier protein] + H2O (R10208, EC 4.2.1.59). Catalysed by 3-hydroxyacyl-[acyl-carrier-protein] dehydratase: A9C19_00860, A9C19_16695.
* UDP-N-acetylmuramoyl-L-alanine <=> UDP-N-acetylmuramoyl-L-alanyl-D-glutamate. ATP + UDP-N-acetylmuramoyl-L-alanine + D-Glutamate <=> ADP + Orthophosphate + UDP-N-acetylmuramoyl-L-alanyl-D-glutamate (R02783, EC 6.3.2.9). Catalysed by UDP-N-acetylmuramoylalanine--D-glutamate ligase: murD (A9C19_11630).
* UDP-N-acetylmuramoyl-L-alanyl-gamma-D-glutamyl-L-lysine <=> UDPMurNAc(oyl-L-Ala-D-gamma-Glu-L-Lys-D-Ala-D-Ala). ATP + UDP-N-acetylmuramoyl-L-alanyl-gamma-D-glutamyl-L-lysine + D-Alanyl-D-alanine <=> ADP + Orthophosphate + UDPMurNAc(oyl-L-Ala-D-gamma-Glu-L-Lys-D-Ala-D-Ala) (R04573, EC 6.3.2.10). Catalysed by UDP-N-acetylmuramoyl-tripeptide--D-alanyl-D-alanine ligase: A9C19_18715.
* UDPMurNAc(oyl-L-Ala-D-gamma-Glu-L-Lys-D-Ala-D-Ala) <=> MurAc(oyl-L-Ala-D-gamma-Glu-L-Lys-D-Ala-D-Ala)-diphospho-undecaprenol. UDPMurNAc(oyl-L-Ala-D-gamma-Glu-L-Lys-D-Ala-D-Ala) + di-trans,poly-cis-Undecaprenyl phosphate <=> UMP + MurAc(oyl-L-Ala-D-gamma-Glu-L-Lys-D-Ala-D-Ala)-diphospho-undecaprenol (R05629, EC 2.7.8.13). Catalysed by phospho-N-acetylmuramoyl-pentapeptide-transferase: A9C19_11635.
* MurAc(oyl-L-Ala-D-gamma-Glu-L-Lys-D-Ala-D-Ala)-diphospho-undecaprenol <=> Undecaprenyl-diphospho-N-acetylmuramoyl-(N-acetylglucosamine)-L-alanyl-gamma-D-glutamyl-L-lysyl-D-alanyl-D-alanine. MurAc(oyl-L-Ala-D-gamma-Glu-L-Lys-D-Ala-D-Ala)-diphospho-undecaprenol + UDP-N-acetyl-alpha-D-glucosamine <=> Undecaprenyl-diphospho-N-acetylmuramoyl-(N-acetylglucosamine)-L-alanyl-gamma-D-glutamyl-L-lysyl-D-alanyl-D-alanine + UDP (R05662, EC 2.4.1.227). Catalysed by UDP-N-acetylglucosamine--N-acetylmuramyl-(pentapeptide) pyrophosphoryl-undecaprenol N-acetylglucosamine transferase: A9C19_11620.
* XTP <=> Xanthosine 5'-phosphate. XTP + H2O <=> Xanthosine 5'-phosphate + Diphosphate (R02720, EC 3.6.1.66). Catalysed by XTP/dITP diphosphohydrolase: A9C19_05185.
* Pantetheine <=> Pantetheine 4'-phosphate. ATP + Pantetheine <=> ADP + Pantetheine 4'-phosphate (R02971, EC 2.7.1.33). Catalysed by type III pantothenate kinase: A9C19_19550.
* UDP-N-acetylmuramoyl-L-alanine <=> UDP-N-acetylmuramate. ATP + UDP-N-acetylmuramate + L-Alanine <=> ADP + Orthophosphate + UDP-N-acetylmuramoyl-L-alanine (R03193, EC 6.3.2.8). Catalysed by UDP-N-acetylmuramate--alanine ligase: A9C19_04475.
* O-Acetyl-L-homoserine <=> L-Cystathionine. O-Acetyl-L-homoserine + L-Cysteine <=> L-Cystathionine + Acetate (R03217, EC 2.5.1.48). Catalysed by cystathionine gamma-synthase: A9C19_14625.
* 4-Trimethylammoniobutanal <=> 4-Trimethylammoniobutanoate. 4-Trimethylammoniobutanal + NAD+ + H2O <=> 4-Trimethylammoniobutanoate + NADH + H+ (R03283, EC 1.2.1.3). Catalysed by aldehyde dehydrogenase (NAD+): A9C19_02480.
* 3-Hydroxyphenylacetate <=> 3,4-Dihydroxyphenylacetate. 3-Hydroxyphenylacetate + Oxygen + NADH + H+ <=> 3,4-Dihydroxyphenylacetate + NAD+ + H2O (R03299, EC 1.14.14.9). Catalysed by 4-hydroxyphenylacetate 3-monooxygenase: A9C19_03240.
* 2',3'-Cyclic AMP <=> 3'-AMP. 2',3'-Cyclic AMP + H2O <=> 3'-AMP (R03537, EC 3.1.4.16). Catalysed by 2',3'-cyclic-nucleotide 2'-phosphodiesterase / 3'-nucleotidase / 5'-nucleotidase: A9C19_17735; 2',3'-cyclic-nucleotide 2'-phosphodiesterase: A9C19_10715.
* 3'-AMP <=> Adenosine. 3'-AMP + H2O <=> Adenosine + Orthophosphate (R01562, EC 3.1.3.6). Catalysed by 2',3'-cyclic-nucleotide 2'-phosphodiesterase / 3'-nucleotidase / 5'-nucleotidase: A9C19_17735.
* 2',3'-Cyclic UMP <=> 3'-UMP. 2',3'-Cyclic UMP + H2O <=> 3'-UMP (R03538, EC 3.1.4.16). Catalysed by 2',3'-cyclic-nucleotide 2'-phosphodiesterase / 3'-nucleotidase / 5'-nucleotidase: A9C19_17735; 2',3'-cyclic-nucleotide 2'-phosphodiesterase: A9C19_10715.
* 3'-UMP <=> Uridine. 3'-UMP + H2O <=> Uridine + Orthophosphate (R01877, EC 3.1.3.6). Catalysed by 2',3'-cyclic-nucleotide 2'-phosphodiesterase / 3'-nucleotidase / 5'-nucleotidase: A9C19_17735.
* Carbamate <=> Carbamoyl phosphate. ATP + Carbamate <=> ADP + Carbamoyl phosphate (R01395, EC 6.3.5.5). Catalysed by carbamoyl-phosphate synthase large subunit: A9C19_11485, A9C19_14985; carbamoyl-phosphate synthase small subunit: A9C19_11490, A9C19_14990.
* D-Allose 6-phosphate <=> D-Allulose 6-phosphate (R09030, EC 5.3.1.6). Catalysed by ribose 5-phosphate isomerase B: A9C19_00670.
* L-Selenocysteine <=> L-Alanine + Hydrogen selenide. L-Selenocysteine + Reduced acceptor <=> Hydrogen selenide + L-Alanine + Acceptor (R03599, EC 4.4.1.16). Catalysed by cysteine desulfurase / selenocysteine lyase: A9C19_02865.
* Glutaminyl-tRNA <=> L-Glutamine. ATP + L-Glutamine + tRNA(Gln) <=> AMP + Diphosphate + Glutaminyl-tRNA (R03652, EC 6.1.1.18). Catalysed by glutaminyl-tRNA synthetase: A9C19_17585.
* Phylloquinone <=> Phylloquinol. Phylloquinone + NADH + H+ <=> Phylloquinol + NAD+ (R03816, EC 1.6.5.2). Catalysed by NAD(P)H dehydrogenase (quinone): A9C19_16205.
* Glutaminyl-tRNA <=> L-Glutamyl-tRNA(Gln). Glutaminyl-tRNA + L-Glutamate + Orthophosphate + ADP <=> L-Glutamyl-tRNA(Gln) + L-Glutamine + ATP + H2O (R03905, EC 6.3.5.7). Catalysed by aspartyl-tRNA(Asn)/glutamyl-tRNA(Gln) amidotransferase subunit A: A9C19_01290, gatA (A9C19_17965); aspartyl-tRNA(Asn)/glutamyl-tRNA(Gln) amidotransferase subunit B: A9C19_17960; aspartyl-tRNA(Asn)/glutamyl-tRNA(Gln) amidotransferase subunit C: A9C19_17970.
* L-Glutamyl-tRNA(Gln) <=> L-Glutamate. ATP + L-Glutamate + tRNA(Gln) <=> AMP + Diphosphate + L-Glutamyl-tRNA(Gln) (R03651, EC 6.1.1.24). Catalysed by nondiscriminating glutamyl-tRNA synthetase: A9C19_19360.
* 2',3'-Cyclic CMP <=> 3'-CMP. 2',3'-Cyclic CMP + H2O <=> 3'-CMP (R03929, EC 3.1.4.16). Catalysed by 2',3'-cyclic-nucleotide 2'-phosphodiesterase / 3'-nucleotidase / 5'-nucleotidase: A9C19_17735; 2',3'-cyclic-nucleotide 2'-phosphodiesterase: A9C19_10715.
* 3'-CMP <=> Cytidine. 3'-CMP + H2O <=> Cytidine + Orthophosphate (R02370, EC 3.1.3.6). Catalysed by 2',3'-cyclic-nucleotide 2'-phosphodiesterase / 3'-nucleotidase / 5'-nucleotidase: A9C19_17735.
* alpha-D-Galactosyl-(1->4)-beta-D-galactosyl-(1->4)-beta-D-glucosyl-(1<->1)-ceramide <=> Lactosylceramide. alpha-D-Galactosyl-(1->4)-beta-D-galactosyl-(1->4)-beta-D-glucosyl-(1<->1)-ceramide + H2O <=> D-Galactose + Lactosylceramide (R03618, EC 3.2.1.22). Catalysed by alpha-galactosidase: A9C19_16255.
* 2-Methylbut-2-enoyl-CoA <=> (S)-2-Methylbutanoyl-CoA. (S)-2-Methylbutanoyl-CoA + Acceptor <=> 2-Methylbut-2-enoyl-CoA + Reduced acceptor (R03172, EC 1.3.8.1, 1.3.8.7). Catalysed by butyryl-CoA dehydrogenase: A9C19_00470; acyl-CoA dehydrogenase: A9C19_12520.
* 5-Hydroxyindoleacetaldehyde <=> 5-Hydroxyindoleacetate. 5-Hydroxyindoleacetaldehyde + NAD+ + H2O <=> 5-Hydroxyindoleacetate + H+ + NADH (R04903, EC 1.2.1.3). Catalysed by aldehyde dehydrogenase (NAD+): A9C19_02480.
* L-Selenocysteine <=> L-Selenocystathionine. O-Phosphorylhomoserine + L-Selenocysteine <=> L-Selenocystathionine + Orthophosphate (R04944, EC 2.5.1.48). Catalysed by cystathionine gamma-synthase: A9C19_14625.
* L-Selenocystathionine <=> Selenohomocysteine. L-Selenocystathionine + H2O <=> Selenohomocysteine + Ammonia + Pyruvate (R04941, EC 4.4.1.13). Catalysed by cysteine-S-conjugate beta-lyase: A9C19_14620; cysteine-S-conjugate beta-lyase: A9C19_03375.
* Selenohomocysteine <=> L-Selenomethionine. Selenohomocysteine + 5-Methyltetrahydropteroyltri-L-glutamate <=> L-Selenomethionine + Tetrahydropteroyltri-L-glutamate (R09365, EC 2.1.1.13). Catalysed by 5-methyltetrahydrofolate--homocysteine methyltransferase: A9C19_15080; methionine synthase / methylenetetrahydrofolate reductase (NADH): A9C19_15075.
* L-Selenomethionine <=> Methaneselenol. L-Selenomethionine + H2O <=> Methaneselenol + Ammonia + 2-Oxobutanoate (R04770, EC 4.4.1.11). Catalysed by methionine-gamma-lyase: A9C19_17870.
* L-Selenomethionine <=> Selenomethionyl-tRNA(Met). ATP + L-Selenomethionine + tRNA(Met) <=> AMP + Diphosphate + Selenomethionyl-tRNA(Met) (R04773, EC 6.1.1.10). Catalysed by methionyl-tRNA synthetase: A9C19_19720.
* L-Selenocysteine <=> L-Selenocystathionine. O-Succinyl-L-homoserine + L-Selenocysteine <=> L-Selenocystathionine + Succinate (R04946, EC 2.5.1.48). Catalysed by cystathionine gamma-synthase: A9C19_14625.
* 2',3'-Cyclic GMP <=> Guanosine 3'-phosphate. 2',3'-Cyclic GMP + H2O <=> Guanosine 3'-phosphate (R05135, EC 3.1.4.16). Catalysed by 2',3'-cyclic-nucleotide 2'-phosphodiesterase / 3'-nucleotidase / 5'-nucleotidase: A9C19_17735; 2',3'-cyclic-nucleotide 2'-phosphodiesterase: A9C19_10715.
* Guanosine 3'-phosphate <=> Guanosine. Guanosine 3'-phosphate + H2O <=> Guanosine + Orthophosphate (R02148, EC 3.1.3.6). Catalysed by 2',3'-cyclic-nucleotide 2'-phosphodiesterase / 3'-nucleotidase / 5'-nucleotidase: A9C19_17735.
* trans-3-Chloroacrylic acid <=> trans-3-Chloroallyl aldehyde. trans-3-Chloroallyl aldehyde + H2O <=> trans-3-Chloroacrylic acid + 2 H+ (R05237, EC 1.2.1.3). Catalysed by aldehyde dehydrogenase (NAD+): A9C19_02480.
* trans-3-Chloroallyl aldehyde <=> trans-3-Chloro-2-propene-1-ol. trans-3-Chloro-2-propene-1-ol + NAD+ <=> trans-3-Chloroallyl aldehyde + NADH + H+ (R05233, EC 1.1.1.1). Catalysed by S-(hydroxymethyl)glutathione dehydrogenase / alcohol dehydrogenase: A9C19_10680.
* cis-3-Chloroacrylic acid <=> cis-3-Chloroallyl aldehyde. cis-3-Chloroallyl aldehyde + H2O <=> cis-3-Chloroacrylic acid + 2 H+ (R05238, EC 1.2.1.3). Catalysed by aldehyde dehydrogenase (NAD+): A9C19_02480.
* cis-3-Chloroallyl aldehyde <=> cis-3-Chloro-2-propene-1-ol. cis-3-Chloro-2-propene-1-ol + NAD+ <=> cis-3-Chloroallyl aldehyde + NADH + H+ (R05234, EC 1.1.1.1). Catalysed by S-(hydroxymethyl)glutathione dehydrogenase / alcohol dehydrogenase: A9C19_10680.
* Chloroacetic acid <=> Chloroacetaldehyde. Chloroacetaldehyde + NAD+ + H2O <=> Chloroacetic acid + NADH + H+ (R05286, EC 1.2.1.3). Catalysed by aldehyde dehydrogenase (NAD+): A9C19_02480.
* Chloroacetic acid <=> Glycolate. Chloroacetic acid + H2O <=> Glycolate + Hydrochloric acid (R05287, EC 3.8.1.2). Catalysed by 2-haloacid dehalogenase: A9C19_12610.
* L-Allothreonine <=> Glycine. L-Allothreonine <=> Glycine + Acetaldehyde (R06171, EC 4.1.2.48). Catalysed by threonine aldolase: A9C19_02415.
* (R)-Lipoate <=> Lipoyl-AMP. ATP + (R)-Lipoate <=> Diphosphate + Lipoyl-AMP (R07770, EC 6.3.1.20). Catalysed by lipoate---protein ligase: A9C19_15345.
* 1D-chiro-Inositol <=> 1-Keto-D-chiro-inositol. 1D-chiro-Inositol + NAD+ <=> 1-Keto-D-chiro-inositol + NADH + H+ (R09951, EC 1.1.1.369). Catalysed by myo-inositol 2-dehydrogenase / D-chiro-inositol 1-dehydrogenase: A9C19_14325.
* scyllo-Inositol <=> 2,4,6/3,5-Pentahydroxycyclohexanone. scyllo-Inositol + NADP+ <=> 2,4,6/3,5-Pentahydroxycyclohexanone + NADPH + H+ (R09954, EC 1.1.1.-). Catalysed by scyllo-inositol 2-dehydrogenase (NADP+): A9C19_15970.
* Linamarin <=> Acetone cyanohydrin. Linamarin + H2O <=> Acetone cyanohydrin + beta-D-Glucose (R10040, EC 3.2.1.21). Catalysed by beta-glucosidase: A9C19_00515, A9C19_15455.
* (S)-2-Aminobutanoate <=> 2-Oxobutanoate. (S)-2-Aminobutanoate + 2-Oxoglutarate <=> 2-Oxobutanoate + L-Glutamate (R10991, EC 2.6.1.42). Catalysed by branched-chain amino acid aminotransferase: A9C19_05200, A9C19_08545.
* (R)-Lipoate <=> Enzyme N6-(lipoyl)lysine. ATP + (R)-Lipoate + [Lipoyl-carrier protein]-L-lysine <=> Protein N6-(lipoyl)lysine + AMP + Diphosphate (R11143, EC 6.3.1.20). Catalysed by lipoate---protein ligase: A9C19_15345.
* Acyl-[acyl-carrier protein] <=> Acyl phosphate. Acyl-[acyl-carrier protein] + Orthophosphate <=> Acyl phosphate + Acyl-carrier protein (R12240, EC 2.3.1.274). Catalysed by phosphate acyltransferase: A9C19_11280.
* (R)-Lipoate <=> Lipoylprotein. ATP + (R)-Lipoate + Glycine cleavage system H <=> Lipoylprotein + AMP + Diphosphate (R12433, EC 6.3.1.20). Catalysed by lipoate---protein ligase: A9C19_15345.
* Dihydrolipoate <=> Dihydrolipoyl-AMP. ATP + Dihydrolipoate <=> Dihydrolipoyl-AMP + Diphosphate (R12434). Catalysed by lipoate---protein ligase: A9C19_15345.
* Daidzin <=> Daidzein. Daidzin + H2O <=> Daidzein + beta-D-Glucose (R13051, EC 3.2.1.21). Catalysed by beta-glucosidase: A9C19_00515, A9C19_15455.
* Acyl-[acyl-carrier protein] + Malonyl-[acyl-carrier protein] <=> 3-Oxoacyl-[acyl-carrier protein] + CO2 + Acyl-carrier protein (R02768, EC 2.3.1.179). Catalysed by 3-oxoacyl-[acyl-carrier-protein] synthase II: A9C19_08745, A9C19_14930, A9C19_16385.

## Other genes on the map
* A9C19_00730: F0F1 ATP synthase subunit A [K02108]
* A9C19_00740: ATP synthase F0 subunit B [K02109]
* A9C19_00735: F0F1 ATP synthase subunit C [K02110]
* A9C19_00750: F0F1 ATP synthase subunit alpha [K02111; EC 7.1.2.2, 7.2.2.1]
* A9C19_00760: F0F1 ATP synthase subunit beta [K02112; EC 7.1.2.2, 7.2.2.1]
* A9C19_00745: ATP synthase F1 subunit delta [K02113]
* A9C19_00765: F0F1 ATP synthase subunit epsilon [K02114]
* A9C19_00755: F0F1 ATP synthase subunit gamma [K02115]
* A9C19_11825: cytochrome c oxidase subunit I [K02274; EC 7.1.1.9]
* A9C19_11830: cytochrome c oxidase subunit II [K02275; EC 7.1.1.9]
* A9C19_11820: cytochrome B oxidoreductase [K02276; EC 7.1.1.9]
* A9C19_11815: cytochrome c oxidase subunit IVB [K02277; EC 7.1.1.9]
* A9C19_15320: glucosamine-6-phosphate deaminase [K02564; EC 3.5.99.6]
* A9C19_04535: peptidoglycan glycosyltransferase [K03693]
* A9C19_03020: NADH dehydrogenase [K03885; EC 1.6.5.9]
* A9C19_03100: NADH dehydrogenase [K03885; EC 1.6.5.9]
* A9C19_07570: menaquinol-cytochrome C reductase [K03886; EC 7.1.1.8]
* A9C19_07575: cytochrome b6 [K03887; EC 7.1.1.8]
* A9C19_07580: cytochrome C oxidase Cbb3 [K03888; EC 7.1.1.8]
* A9C19_07685: hypothetical protein [K05366; EC 2.4.99.28, 3.4.16.4]
* A9C19_02740: hypothetical protein [K07258; EC 3.4.16.4]
* A9C19_07115: D-alanyl-D-alanine carboxypeptidase [K07258; EC 3.4.16.4]
* A9C19_07220: D-alanyl-D-alanine carboxypeptidase [K07258; EC 3.4.16.4]
* A9C19_19885: D-alanyl-D-alanine carboxypeptidase [K07258; EC 3.4.16.4]
* A9C19_08670: D-alanyl-D-alanine carboxypeptidase/D-alanyl-D-alanine-endopeptidase [K07259; EC 3.4.16.4, 3.4.21.-]
* A9C19_08190: peptidase M15 [K07260; EC 3.4.17.14]
* A9C19_11645: stage V sporulation protein D [K08384]
* A9C19_11650: penicillin-binding protein [K08724]
* A9C19_15425: penicillin-binding protein [K12555; EC 2.4.99.28, 3.4.16.4]
* A9C19_00925: alpha-glucosidase [K15922; EC 3.2.1.199]
* A9C19_17005: hypothetical protein [K16937; EC 1.8.5.2]
* A9C19_03345: penicillin-binding protein [K18770; EC 2.4.99.28, 3.4.16.4]
* A9C19_00405: monofunctional biosynthetic peptidoglycan transglycosylase [K21464; EC 2.4.99.28, 3.4.16.4]
* A9C19_12525: penicillin-binding protein [K21466]
* A9C19_17985: acyl carrier protein [K24111]
* A9C19_00940: sulfoquinovose isomerase [K28652; EC 5.3.1.31]

The pathway described above: Metabolic pathways - Bacillus weihaiensis
KEGG pathway bwh01100

## Modules complete in this genome
* Valine/isoleucine biosynthesis, pyruvate => valine / 2-oxobutanoate => isoleucine (M00019)
* Serine biosynthesis, glycerate-3P => serine (M00020)
* Cysteine biosynthesis, serine => cysteine (M00021)
* Shikimate pathway, phosphoenolpyruvate + erythrose-4P => chorismate (M00022)
* Riboflavin biosynthesis, plants and bacteria, GTP => riboflavin/FMN/FAD (M00125)
* Tetrahydrofolate biosynthesis, GTP => THF (M00126)
* C10-C20 isoprenoid biosynthesis, bacteria (M00364)
* Histidine biosynthesis, PRPP => histidine (M00026)
* Ornithine biosynthesis, glutamate => ornithine (M00028)
* Pyrimidine degradation, uracil => beta-alanine, thymine => 3-aminoisobutanoate (M00046)
* De novo purine biosynthesis, PRPP + glutamine => IMP (M00048)
* Adenine ribonucleotide biosynthesis, IMP => ADP,ATP (M00049)
* Guanine ribonucleotide biosynthesis, IMP => GDP,GTP (M00050)
* Pyrimidine ribonucleotide biosynthesis, UMP => UDP/UTP,CDP/CTP (M00052)
* Deoxyribonucleotide biosynthesis, ADP/GDP/CDP/UDP => dATP/dGTP/dCTP/dUTP (M00053)
* Methionine salvage pathway (M00034)
* beta-Oxidation, acyl-CoA synthesis (M00086)
* Polyamine biosynthesis, arginine => agmatine => putrescine => spermidine (M00133)
* C1-unit interconversion, prokaryotes (M00140)
* Citrate cycle, first carbon oxidation, oxaloacetate => 2-oxoglutarate (M00010)
* Citrate cycle, second carbon oxidation, 2-oxoglutarate => oxaloacetate (M00011)
* Glyoxylate cycle (M00012)
* Glycolysis, core module involving three-carbon compounds (M00002)
* Gluconeogenesis, oxaloacetate => fructose-6P (M00003)
* PRPP biosynthesis, ribose-5P => PRPP (M00005)
* Pentose phosphate pathway, oxidative phase, glucose-6P => ribulose-5P (M00006)
* Glycolysis (Embden-Meyerhof pathway), glucose => pyruvate (M00001)
* NAD biosynthesis, aspartate => quinolinate => NAD (M00115)
* Menaquinone biosynthesis, chorismate (+ polyprenyl-PP) => menaquinol (M00116)
* Pantothenate biosynthesis, valine/L-aspartate => pantothenate (M00119)
* Lysine biosynthesis, acetyl-DAP pathway, aspartate => lysine (M00525)
* Citrate cycle (TCA cycle, Krebs cycle) (M00009)
* Proline biosynthesis, glutamate => proline (M00015)
* Methionine biosynthesis, aspartate => homoserine => methionine (M00017)
* Threonine biosynthesis, aspartate => homoserine => threonine (M00018)
* Coenzyme A biosynthesis, pantothenate => CoA (M00120)
* Cobalamin biosynthesis, cobyrinate a,c-diamide => cobalamin (M00122)
* C5 isoprenoid biosynthesis, non-mevalonate pathway (M00096)
* Assimilatory sulfate reduction, sulfate => H2S (M00176)
* Cytochrome bc1 complex respiratory unit (M00151)
* Cytochrome c oxidase, prokaryotes (M00155)
* UDP-Glc biosynthesis, Glc => UDP-Glc (M00549)
* Glycine cleavage system (M00621)
* Galactose degradation, Leloir pathway, galactose => alpha-D-glucose-1P (M00632)
* Cytochrome aa3-600 menaquinol oxidase (M00416)
* UDP-Gal biosynthesis, Gal => UDP-Gal (M00554)
* Isoleucine biosynthesis, threonine => 2-oxobutanoate => isoleucine (M00570)
* F-type ATPase, prokaryotes and chloroplasts (M00157)
* Phosphate acetyltransferase-acetate kinase pathway, acetyl-CoA => acetate (M00579)
* Leucine biosynthesis, 2-oxoisovalerate => 2-oxoisocaproate (M00432)
* Fatty acid biosynthesis, initiation (M00082)
* Fatty acid biosynthesis, elongation (M00083)
* CAM (Crassulacean acid metabolism), dark (M00168)
* Pyruvate oxidation, pyruvate => acetyl-CoA (M00307)
* beta-Oxidation (M00087)
* Phosphatidylcholine (PC) biosynthesis, PE => PC (M00091)
* Arginine biosynthesis, ornithine => arginine (M00844)
* Siroheme biosynthesis, glutamyl-tRNA => siroheme (M00846)
* Glycogen biosynthesis, glucose-1P => glycogen/starch (M00854)
* Lipoic acid biosynthesis, animals and bacteria, octanoyl-ACP => dihydrolipoyl-H => dihydrolipoyl-E2 (M00883)
* Molybdenum cofactor biosynthesis, GTP => molybdenum cofactor (M00880)
* Proline degradation, proline => glutamate (M00970)
* Proline metabolism (M00972)
* Heme biosynthesis, bacteria, glutamyl-tRNA => coproporphyrin III => heme (M00926)
* UDP-GlcNAc biosynthesis, prokaryotes, Fru-6P => UDP-GlcNAc (M00909)
* Pyridoxal phosphate biosynthesis, R5P + glyceraldehyde-3P + glutamine => pyridoxal-P (M00916)
* Thiamine salvage pathway, HMP/HET => TMP (M00899)
* Thiamine biosynthesis, prokaryotes, AIR (+ DXP/glycine) => TMP/TPP (M00895)
* UDP-MurNAc biosynthesis, Fru-6P => UDP-MurNAc (M00995)
* UDP-GalNAcA biosynthesis, UDP-GlcNAc => UDP-GalNAcA (M01036)
* PreQ1 biosynthesis, GTP => 7-Aminomethyl-7-deazaguanine (M00988)
* Petrobactin biosynthesis, spermidine => petrobactin (M01060)

## Related pathways
* Glycolysis / Gluconeogenesis; Citrate cycle (TCA cycle); Pentose phosphate pathway; Pentose and glucuronate interconversions; Fructose and mannose metabolism; Galactose metabolism; Ascorbate and aldarate metabolism; Fatty acid biosynthesis; Fatty acid degradation; Ubiquinone and other terpenoid-quinone biosynthesis; Oxidative phosphorylation; Arginine biosynthesis; Purine metabolism; Pyrimidine metabolism; Alanine, aspartate and glutamate metabolism; Glycine, serine and threonine metabolism; Monobactam biosynthesis; Cysteine and methionine metabolism; Valine, leucine and isoleucine degradation; Valine, leucine and isoleucine biosynthesis; Lysine biosynthesis; Lysine degradation; Arginine and proline metabolism; Carbapenem biosynthesis; Histidine metabolism; Tyrosine metabolism; Phenylalanine metabolism; Benzoate degradation; Tryptophan metabolism; Phenylalanine, tyrosine and tryptophan biosynthesis; Novobiocin biosynthesis; beta-Alanine metabolism; Taurine and hypotaurine metabolism; Selenocompound metabolism; Cyanoamino acid metabolism; D-Amino acid metabolism; Glutathione metabolism; Starch and sucrose metabolism; Other glycan degradation; Amino sugar and nucleotide sugar metabolism; Streptomycin biosynthesis; Lipopolysaccharide biosynthesis; O-Antigen nucleotide sugar biosynthesis; O-Antigen repeat unit biosynthesis; Exopolysaccharide biosynthesis; Peptidoglycan biosynthesis; Teichoic acid biosynthesis; Glycerolipid metabolism; Inositol phosphate metabolism; Glycerophospholipid metabolism; alpha-Linolenic acid metabolism; Sphingolipid metabolism; Pyruvate metabolism; Chloroalkane and chloroalkene degradation; Naphthalene degradation; Glyoxylate and dicarboxylate metabolism; Propanoate metabolism; Styrene degradation; Butanoate metabolism; C5-Branched dibasic acid metabolism; One carbon pool by folate; Methane metabolism; Carbon fixation by Calvin cycle; Other carbon fixation pathways; Thiamine metabolism; Riboflavin metabolism; Vitamin B6 metabolism; Nicotinate and nicotinamide metabolism; Pantothenate and CoA biosynthesis; Biotin metabolism; Lipoic acid metabolism; Folate biosynthesis; Atrazine degradation; Porphyrin metabolism; Terpenoid backbone biosynthesis; Carotenoid biosynthesis; Pinene, camphor and geraniol degradation; Nitrogen metabolism; Sulfur metabolism; Degradation of flavonoids; Biosynthesis of various other secondary metabolites; Biosynthesis of various plant secondary metabolites; Biosynthesis of siderophore group nonribosomal peptides
